AGORA 1.03 Fusobacterium russii ATCC 25533: Citric acid cycle
Organism: Fusobacterium russii ATCC 25533
15 reactions and 7 genes.

1. pyruvate carboxylase, EC 6.4.1.1
   ATP + Bicarbonate + pyruvate => ADP + H+ + Oxaloacetate + phosphate  (cytosol)
   Genes: g.31680.CDS.361

2. citrate synthase, EC 2.3.3.1, 2.3.3.16, 2.3.3.3
   Acetyl-CoA + H2O + Oxaloacetate => Citrate + CoA + H+  (cytosol)

3. Aconitase, EC 4.2.1.3
   Citrate <=> Isocitrate  (cytosol)

4. Isocitrate Dehydrogenase (NADP)
   Isocitrate + NADP+ => 2-Oxoglutarate + CO2 + NADPH  (cytosol)

5. Citrate Lyase, EC 4.1.3.6
   Citrate => acetate + Oxaloacetate  (cytosol)
   Genes: g.31680.CDS.788 or g.31680.CDS.923 or g.31680.CDS.286

6. Malate Dehydrogenase, EC 1.1.1.299, 1.1.1.37
   (S)-malate(2-) + NAD+ <=> H+ + NADH + Oxaloacetate  (cytosol)

7. ITP oxaloacetate carboxy lyase adding ITP phosphoenolpyruvate forming, irreversible
   ITP(3-) + Oxaloacetate => CO2 + IDP(3-) + Phosphoenolpyruvate  (cytosol)
   Genes: g.31680.CDS.1343

8. phosphoenolpyruvate carboxykinase
   ATP + Oxaloacetate <=> ADP + CO2 + Phosphoenolpyruvate  (cytosol)
   Genes: 1278306.3.peg.1026

9. succinate dehyrdogenase
   FADH2 + Ubiquinone-8 <=> FAD + Ubiquinol-8  (cytosol)

10. fumarate reductase
   Fumarate + Menaquinol 8 => Menaquinone 8 + Succinate  (cytosol)
   Genes: g.31680.CDS.676 and unknown genes

11. succinate dehydrogenase, EC 1.3.5.1
   FAD + Succinate <=> FADH2 + Fumarate  (cytosol)
   Genes: g.31680.CDS.676

12. fumarate reductase, EC 1.3.99.1
   2-Demethylmenaquinol 8 + Fumarate => 2-Demethylmenaquinone 8 + Succinate  (cytosol)
   Genes: unknown gene and g.31680.CDS.676 and unknown genes

13. succinate dehydrogenase (irreversible)
   Ubiquinone-8 + Succinate => Fumarate + Ubiquinol-8  (cytosol)
   Genes: unknown genes and g.31680.CDS.676 and unknown genes

14. fumarate reductase
   Fumarate + Ubiquinol-8 => Ubiquinone-8 + Succinate  (cytosol)

15. Fumarase, EC 4.2.1.2
   Fumarate + H2O <=> (S)-malate(2-)  (cytosol)

Genes: g.31680.CDS.788, g.31680.CDS.923, g.31680.CDS.286, g.31680.CDS.676, g.31680.CDS.1343, g.31680.CDS.361, 1278306.3.peg.1026